Pathway: Styrene degradation - Bacillus sp. OxB-1
KEGG pathway baco00643
Organism: Bacillus sp. OxB-1 (Prokaryotes > Bacteria > Bacilli > Bacillus)
Derived from the reference map by orthology, which does not show that the pathway is active here.
Class: Metabolism > Xenobiotics biodegradation and metabolism

[Reactions]
- Homogentisate => 4-Maleylacetoacetate. Homogentisate + Oxygen <=> 4-Maleylacetoacetate (R02519, EC 1.13.11.5). Catalysed by homogentisate 1,2-dioxygenase: OXB_0114.
- 4-Fumarylacetoacetate => Fumarate + Acetoacetate. Acetoacetate + Fumarate <=> 4-Fumarylacetoacetate + H2O (R01364, EC 3.7.1.2). Catalysed by fumarylacetoacetase: OXB_0106.
- Lactoyl-CoA => (S)-Lactate. Lactoyl-CoA + Acetate <=> (S)-Lactate + Acetyl-CoA (R05508, EC 2.8.3.1). Catalysed by propionate CoA-transferase: OXB_3154.
- Acrylamide => Acrylic acid. Acrylic acid + Ammonia <=> Acrylamide + H2O (R05551, EC 3.5.1.4). Catalysed by amidase: OXB_0769, OXB_1516, OXB_1528.
- 3-Vinylcatechol => 2-Hydroxy-6-oxoocta-2,4,7-trienoate. 3-Vinylcatechol + Oxygen <=> 2-Hydroxy-6-oxoocta-2,4,7-trienoate (R05404, EC 1.13.11.2). Catalysed by catechol 2,3-dioxygenase: OXB_0861.
- (Z)-Phenylacetaldehyde oxime => Phenylacetonitrile. (Z)-Phenylacetaldehyde oxime <=> Phenylacetonitrile + H2O (R07638, EC 4.8.1.4). Catalysed by phenylacetaldoxime dehydratase: OXB_1097.
- 2-Phenylacetamide => Phenylacetic acid. 2-Phenylacetamide + H2O <=> Phenylacetic acid + Ammonia (R02540, EC 3.5.1.4). Catalysed by amidase: OXB_0769, OXB_1516, OXB_1528.
